1262804.0 (lanl/friendlyNets), a genome-scale metabolic model of Clostridium sp. CAG:417: subsystems with one or two reactions
The model file names no subsystems; reactions are grouped by the subsystem or pathway that their identifiers have in BiGG, VMH, KEGG or MetaCyc, so a group may be only a fragment of its pathway.

1. Maltodextrin glucosidase (maltotriose), EC 2.4.1.8, 3.2.1.20
   Amylotriose + H2O <=> D-Glucose + Maltose  (cytosol)
   Genes: CDC62000.1
2. maltose glucohydrolase, EC 3.2.1.20
   H2O + Maltose => 2 D-Glucose  (cytosol)
   Genes: CDC62000.1
Subsystem: Starch and sucrose metabolism

1. diphosphate phosphohydrolase, EC 3.6.1.1
   H2O + PPi => 2 Phosphate + H+  (cytosol)
   Genes: CDC60782.1
Subsystem: (aminomethyl)phosphonate degradation

1. ATP:acetate phosphotransferase, EC 2.7.2.1, 2.7.2.15
   Acetate + ATP <=> Acetylphosphate + ADP  (cytosol)
   Genes: CDC61976.1
2. acetyl-CoA:phosphate acetyltransferase, EC 2.3.1.8
   Phosphate + Acetyl-CoA <=> CoA + Acetylphosphate  (cytosol)
   Genes: CDC61117.1
Subsystem: Taurine and hypotaurine metabolism

1. D-fructose-1,6-bisphosphate D-glyceraldehyde-3-phosphate-lyase (glycerone-phosphate-forming), EC 4.1.2.13
   D-fructose-1,6-bisphosphate <=> Glycerone-phosphate + Glyceraldehyde3-phosphate  (cytosol)
   Genes: CDC62191.1
Subsystem: Methane metabolism

1. UDPglucose 4-epimerase, EC 5.1.3.2
   UDP-glucose <=> UDP-galactose  (cytosol)
   Genes: CDC60716.1
Subsystem: Galactose metabolism

1. Imidazole acetaldehyde:NAD+ oxidoreductase, EC 1.2.1.3
   Imidazole acetaldehyde + H2O + NAD => 4-Imidazoleacetate + NADH + 2 H+  (cytosol)
   Genes: CDC61508.1
Subsystem: Histidine metabolism

1. D-Fructose 1-phosphate D-glyceraldehyde-3-phosphate-lyase, EC 4.1.2.13
   D-fructose-1-phosphate <=> D-Glyceraldehyde + Glycerone-phosphate  (cytosol)
   Genes: CDC62191.1
Subsystem: Fructose and mannose metabolism

1. glutathione gamma-glutamylaminopeptidase, EC 2.3.2.2, 3.4.19.13
   H2O + GSH => L-Glutamate + Cys-Gly  (cytosol)
2. L-cysteinylglycine dipeptidase, EC 3.4.11.1, 3.4.11.2, 3.4.11.23
   Cys-Gly + H2O <=> Glycine + L-Cysteine  (cytosol)
   Genes: CDC62077.1
Subsystem: Glutathione metabolism

1. Acetoacetate:CoA ligase (AMP-forming), EC 6.2.1.16
   Acetoacetate + ATP + CoA => Acetoacetyl-CoA + PPi + AMP + H+  (cytosol)
   Genes: CDC61161.1 or CDC60708.1
Subsystem: Butanoate metabolism

1. Acetyl-CoA:formate C-acetyltransferase, EC 2.3.1.54
   Acetyl-CoA + Formate => CoA + Pyruvate  (cytosol)
   Genes: CDC62398.1
2. ATP:pyruvate,phosphate phosphotransferase, EC 2.7.9.1
   ATP + Phosphate + Pyruvate => PPi + AMP + Phosphoenolpyruvate + 2 H+  (cytosol)
   Genes: CDC61233.1
Subsystem: Pyruvate metabolism

1. UDP-N-acetyl-D-glucosamine:undecaprenyl-phosphate N-acetyl-D-glucosamine phosphotransferase, EC 2.7.8.33
   UDP-N-acetylglucosamine + Undecaprenylphosphate <=> Undecaprenyl diphospho N-acetyl-glucosamine + UMP  (cytosol)
   Genes: CDC62175.1
Subsystem: enterobacterial common antigen biosynthesis

1. 1-Deoxy-D-xylulose-5-phosphate pyruvate-lyase (carboxylating), EC 2.2.1.7
   Pyruvate + H+ + Glyceraldehyde3-phosphate => 1-deoxy-D-xylulose5-phosphate + CO2  (cytosol)
   Genes: CDC60915.1 or CDC60914.1
2. ATP:thiamin-phosphate phosphotransferase, EC 2.7.4.16
   ATP + H+ + Thiamine phosphate => ADP + TPP  (cytosol)
Subsystem: Thiamine metabolism

1. acyl-coenzyme A ligase, EC 6.2.1.3
   ocdca + ATP + CoA => PPi + AMP + H+ + strcoa  (cytosol)
   Genes: CDC61161.1 or CDC60708.1
2. acyl-coenzyme A ligase, EC 6.2.1.3
   Myristic acid + ATP + CoA => PPi + AMP + H+ + Myristoyl-CoA  (cytosol)
   Genes: CDC61161.1 or CDC60708.1
Subsystem: long-chain fatty acid activation

1. 3-aminopropanal:NAD+ oxidoreductase, EC 1.2.1.-, 1.2.1.19, 1.2.1.3
   beta-Alanine + NADH + 2 H+ <=> 3-Aminopropanal + H2O + NAD  (cytosol)
   Genes: CDC61508.1
Subsystem: beta-Alanine metabolism

1. pyruvate:2-oxobutanoate acetaldehydetransferase (decarboxylating), EC 2.2.1.6
   Pyruvate + H+ + 2-Oxobutyrate => 2-Aceto-2-hydroxybutanoate + CO2  (cytosol)
   Genes: CDC61532.1
2. 2-Oxo-4-methyl-3-carboxypentanoate decarboxylation
   2-isopropyl-3-oxosuccinate + H+ => 4MOP + CO2  (cytosol)
Subsystem: Valine, leucine and isoleucine biosynthesis

1. D-Glyceraldehyde:NAD+ oxidoreductase, EC 1.2.1.3
   H2O + NAD + D-Glyceraldehyde => Glycerate + NADH + 2 H+  (cytosol)
   Genes: CDC61508.1
2. ATP:glycerol 3-phosphotransferase, EC 2.7.1.30
   ATP + Glycerol => ADP + H+ + Glycerol-3-phosphate  (cytosol)
Subsystem: Glycerolipid metabolism

1. 6-Amino-2-oxohexanoate cyclation
   2-Oxo-6-aminocaproate => delta1-Piperideine-2-carboxylate + H2O + H+  (cytosol)
Subsystem: Lysine degradation

1. rxn02989
   2-Amino-3-carboxymuconate semialdehyde => Quinolinate + H2O  (cytosol)
Subsystem: Tryptophan metabolism

1. RXN-8243
   H2O2 + 2-Oxo-6-aminocaproate => 5-Aminopentanoate + H2O + CO2  (cytosol)
Subsystem: L-lysine degradation VII

1. Fe2+:NAD+ oxidoreductase, EC 1.16.1.7
   NADH + 2 fe3 => NAD + H+ + 2 Fe2+  (cytosol)
Subsystem: iron reduction and absorption

1. Acetyl-CoA:acetyl-CoA C-acetyltransferase, EC 2.3.1.9
   2 Acetyl-CoA => CoA + Acetoacetyl-CoA  (cytosol)
Subsystem: Fatty Acid Degradation

1. UDP-N-acetyl-D-mannosamine:N-acetyl-beta-D-glucosaminyldiphosphoundecaprenol beta-1,4-N-acetylmannosaminyltransferase, EC 2.4.1.187
   UDP-N-acetyl-D-mannosamine + Undecaprenyl diphospho N-acetyl-glucosamine => N-Acetyl-beta-D-mannosaminyl-1,4-N-acetyl-D- glucosaminyldiphosphoundecaprenol + UDP  (cytosol)
Subsystem: poly(ribitol phosphate) wall teichoic acid biosynthesis I (B. subtilis)

1. S-adenosyl-L-methionine:N,N-dimethylglycine N-methyltransferase, EC 2.1.1.-, 2.1.1.157, 2.1.1.161
   BET + S-Adenosyl-homocysteine + H+ => S-Adenosyl-L-methionine + Dimethylglycine  (cytosol)
2. S-adenosyl-L-methionine:sarcosine N-methyltransferase, EC 2.1.1.-, 2.1.1.156, 2.1.1.157
   S-Adenosyl-homocysteine + Dimethylglycine + H+ => Sarcosine + S-Adenosyl-L-methionine  (cytosol)
Subsystem: glycine betaine biosynthesis IV (from glycine)

1. ATP:L-methionine S-adenosyltransferase, EC 2.5.1.6
   H2O + ATP + L-Methionine => Phosphate + PPi + S-Adenosyl-L-methionine + H+  (cytosol)
2. L-Serine hydro-lyase (deaminating), EC 4.3.1.17
   Dehydroalanine + H2O => L-Serine  (cytosol)
Subsystem: Cysteine and methionine metabolism

1. Farnesyl diphosphate:Isopentenyl diphosphate farnesyl cistransferase, EC 2.5.1.-
   Farnesyldiphosphate + Isopentenyldiphosphate => trans,trans,cis-Geranylgeranyl diphosphate + PPi + H+  (cytosol)
Subsystem: rubber biosynthesis

1. S-Adenosyl-L-methionine:8-amino-7-oxononanoate aminotransferase, EC 2.6.1.62
   8-Amino-7-oxononanoate + S-Adenosyl-L-methionine => 7-8-Diaminononanoate + S-Adenosyl-4-methylthio-2-oxobutanoate  (cytosol)
2. 7,8-Diaminononanoate:carbon-dioxide cyclo-ligase, EC 6.3.3.3
   ATP + CO2 + 7-8-Diaminononanoate => ADP + Phosphate + 3 H+ + Dethiobiotin  (cytosol)
Subsystem: Biotin metabolism

1. L-Valine:2-oxoglutarate aminotransferase, EC 2.6.1.42, 2.6.1.6
   L-Glutamate + 3-Methyl-2-oxobutanoate => 2-Oxoglutarate + L-Valine  (cytosol)
Subsystem: Valine, leucine and isoleucine degradation

1. pyridoxal 5'-phosphate synthase (glutamine hydrolyzing), EC 4.3.3.6
   L-Glutamine + ribose-5-phosphate + Glyceraldehyde3-phosphate => 3 H2O + Phosphate + Pyridoxal phosphate + L-Glutamate + H+  (cytosol)
Subsystem: pyridoxal 5'-phosphate biosynthesis II

1. rxn46249_c0
   2 an oxidized electron carrier + 3 H2O + H2S2O3 => 2 A(H2) + 3 H+ + 2 Sulfite  (cytosol)
2. R186-RXN
   Sulfite + Trithionate + A(H2) => H2S2O3 + an oxidized electron carrier  (cytosol)
Subsystem: dissimilatory sulfate reduction II (to thiosulfate)

1. rxn41492_c0
   Dehydroalanine => 2-iminiopropanoate  (cytosol)
2. rxn44493_c0
   H2O + 2-iminiopropanoate => NH3 + Pyruvate  (cytosol)
Subsystem: L-methionine biosynthesis I

1. rxn47875_c0
   L-Cysteine => H+ + H2S + Dehydroalanine  (cytosol)
Subsystem: L-cysteine degradation II

1. S-sulfanylglutathione:oxygen oxidoreductase
   S-Sulfanylglutathione + O2 => (2S)-2-azaniumyl-5-{[(2R)-1-[(carboxylatomethyl)amino]-1-oxo-3-(sulfinatosulfanyl)propan-2-yl]amino}-5-oxopentanoate + H+  (cytosol)
2. rxn41401_c0
   H2O + (2S)-2-azaniumyl-5-{[(2R)-1-[(carboxylatomethyl)amino]-1-oxo-3-(sulfinatosulfanyl)propan-2-yl]amino}-5-oxopentanoate => GSH + Sulfite  (cytosol)
Subsystem: sulfide oxidation III (persulfide dioxygenase)

1. R08677, EC 1.13.11.18
   GSH + S => S-Sulfanylglutathione  (cytosol)
Subsystem: sulfur oxidation II (Fe+3-dependent)

1. (2-aminoethyl)phosphonate,2-oxoglutarate:oxygen oxidoreductase (1-hydroxylating), EC 1.14.11.46
   O2 + 2-Oxoglutarate + Ciliatine => 1-Hydroxy-2-aminoethylphosphonate + CO2 + Succinate  (cytosol)
2. 2-amino-1-hydroxyethylphosphonate:oxygen 1-oxidoreductase (glycine-forming), EC 1.13.11.78
   O2 + 1-Hydroxy-2-aminoethylphosphonate => Phosphate + Glycine + 2 H+  (cytosol)
Subsystem: 2-aminoethylphosphonate degradation III